One subsystem of 1720194.0 (lanl/friendlyNets), a genome-scale metabolic model of Clostridium sp. AT4: 15 reactions and 20 genes.
The model file names no subsystems; reactions are grouped by the subsystem or pathway that their identifiers have in BiGG, VMH, KEGG or MetaCyc, so a group may be only a fragment of its pathway.

reaction | equation | compartment | EC | gene rule | PMID
ATP:oxaloacetate carboxy-lyase (transphosphorylating;phosphoenolpyruvate-forming) | Oxaloacetate + ATP -> CO2 + Phosphoenolpyruvate + ADP | cytosol | 4.1.1.49 | WP_066547460.1 | -
2-phospho-D-glycerate hydro-lyase (phosphoenolpyruvate-forming) | 2-Phospho-D-glycerate <-> H2O + Phosphoenolpyruvate | cytosol | 4.2.1.11 | WP_066547767.1 | -
Salicin 6-phosphate glucohydrolase | H2O + Salicin-6P -> beta-D-Glucose 6-phosphate + Saligenin | cytosol | 3.2.1.86 | WP_066543275.1 or WP_066544819.1 | -
beta-D-Glucose 6-phosphate ketol-isomerase | beta-D-Glucose 6-phosphate <-> D-fructose-6-phosphate | cytosol | 5.3.1.9 | WP_066547091.1 | -
D-Glyceraldehyde-3-phosphate:NAD+ oxidoreductase(phosphorylating) | Glyceraldehyde3-phosphate + NAD + Phosphate <-> 1,3-Bisphospho-D-glycerate + NADH + H+ | cytosol | 1.2.1.12, 1.2.1.59 | WP_066547095.1 | -
ATP:3-phospho-D-glycerate 1-phosphotransferase | ATP + 3-Phosphoglycerate <-> ADP + 1,3-Bisphospho-D-glycerate | cytosol | 2.7.2.3 | WP_179297084.1 | -
(S)-Lactate:NAD+ oxidoreductase | NAD + L-Lactate <-> NADH + Pyruvate + H+ | cytosol | 1.1.1.27 | WP_066546516.1 | -
ATP:pyruvate 2-O-phosphotransferase | ATP + Pyruvate -> ADP + Phosphoenolpyruvate + H+ | cytosol | 2.7.1.40 | WP_066544509.1 | -
pyruvate:thiamin diphosphate acetaldehydetransferase (decarboxylating) | Pyruvate + TPP + H+ -> 2-Hydroxyethyl-ThPP + CO2 | cytosol | 1.2.4.1, 2.2.1.6, 4.1.1.1 | WP_066544039.1 and WP_066544572.1 | -
D-glyceraldehyde-3-phosphate aldose-ketose-isomerase | Glyceraldehyde3-phosphate <-> Glycerone-phosphate | cytosol | 5.3.1.1 | WP_066547098.1 or WP_066549217.1 | -
Arbutin 6-phosphate glucohydrolase | H2O + Arbutin-6P -> Quinol + beta-D-Glucose 6-phosphate | cytosol | 3.2.1.86 | WP_066543275.1 or WP_066544819.1 | -
2-Phospho-D-glycerate 2,3-phosphomutase | 2-Phospho-D-glycerate <-> 3-Phosphoglycerate | cytosol | 5.4.2.1, 5.4.2.11, 5.4.2.12 | WP_066547100.1 | -
Ethanol:NAD+ oxidoreductase | Ethanol + NAD <-> NADH + H+ + Acetaldehyde | cytosol | 1.1.1.1, 1.1.1.71 | WP_066546978.1 or WP_066543556.1 or WP_081422964.1 or WP_066543065.1 | -
Acetaldehyde:NADP+ oxidoreductase | H2O + NADP + Acetaldehyde <-> NADPH + Acetate + 2 H+ | cytosol | 1.2.1.3, 1.2.1.4, 1.2.1.5 | WP_066550879.1 | -
D-glucose 1-epimerase | D-Glucose <-> beta-D-Glucose | cytosol | 5.1.3.3 | WP_066548714.1 | -

Genes: WP_066547460.1, WP_066544509.1, WP_066543275.1, WP_066544819.1, WP_066547095.1, WP_066547091.1, WP_066546516.1, WP_066547098.1, WP_066549217.1, WP_179297084.1, WP_066547100.1, WP_066546978.1, WP_066543556.1, WP_081422964.1, WP_066543065.1, WP_066544039.1, WP_066544572.1, WP_066547767.1, WP_066550879.1, WP_066548714.1

Subsystem: Glycolysis / Gluconeogenesis